One subsystem of Path2Models BMID000000140294, a genome-scale metabolic model of Rhodomicrobium vannielii (strain ATCC 17100 / ATH 3.1.1 / DSM 162 / LMG 4299): 2 reactions and 4 genes.
The model assigns no subsystems; reactions are grouped by the KEGG pathway of their KEGG reaction, so a group may be only a fragment of its pathway. Arrows are two-way because the pipeline did not curate directions.

reaction | equation | compartment | EC | gene rule | PMID
L-tyrosine:2-oxoglutarate aminotransferase | 2-oxoglutarate + L-tyrosine zwitterion ⇌ 3-(4-hydroxyphenyl)pyruvate + L-glutamate | intracellular | 2.6.1.1, 2.6.1.5, 2.6.1.57, 2.6.1.9 | Rvan_1278 or Rvan_3048 | -
Prephenate:NAD+ oxidoreductase(decarboxylating) | prephenate + NAD(+) ⇌ NADH(2-) + CO(2) + 3-(4-hydroxyphenyl)pyruvate | intracellular | 1.3.1.12, 1.3.1.43, 1.3.1.52 | Rvan_3049 or MetaCyc_GHZT_3091_MONOMER | -

Subsystem: Novobiocin biosynthesis